Cardiolipin Biosynthesis CL(16:1(9Z)/16:0/22:6(4Z,7Z,10Z,13Z,16Z,19Z)/22:6(4Z,7Z,10Z,13Z,16Z,19Z)) (SMP0092994, PW094015)

Organism: Rattus norvegicus
Category: Metabolite Pathway / Metabolic

Summary:
Cardiolipin (CL) is an important component of the inner mitochondrial membrane where it constitutes about 20% of the total lipid composition. It is essential for the optimal function of numerous enzymes that are involved in mitochondrial energy metabolism (Wikipedia). Cardiolipin biosynthesis occurs mainly in the mitochondria, but there also exists an alternative synthesis route for CDP-diacylglycerol that takes place in the endoplasmic reticulum. This second route may supplement this pathway. All membrane-localized enzymes are coloured dark green in the image. First, dihydroxyacetone phosphate (or glycerone phosphate) from glycolysis is used by the cytosolic enzyme glycerol-3-phosphate dehydrogenase [NAD(+)] to synthesize sn-glycerol 3-phosphate. Second, the mitochondrial outer membrane enzyme glycerol-3-phosphate acyltransferase esterifies an acyl-group to the sn-1 position of sn-glycerol 3-phosphate to form 1-acyl-sn-glycerol 3-phosphate (lysophosphatidic acid or LPA). Third, the enzyme 1-acyl-sn-glycerol-3-phosphate acyltransferase converts LPA into phosphatidic acid (PA or 1,2-diacyl-sn-glycerol 3-phosphate) by esterifying an acyl-group to the sn-2 position of the glycerol backbone. PA is then transferred to the inner mitochondrial membrane to continue cardiolipin synthesis. Fourth, magnesium-dependent phosphatidate cytidylyltransferase catalyzes the conversion of PA into CDP-diacylglycerol. Fifth, CDP-diacylglycerol--glycerol-3-phosphate 3-phosphatidyltransferase synthesizes phosphatidylglycerophosphate (PGP). Sixth, phosphatidylglycerophosphatase and protein-tyrosine phosphatase dephosphorylates PGP to form phosphatidylglycerol (PG). Last, cardiolipin synthase catalyzes the synthesis of cardiolipin by transferring a phosphatidyl group from a second CDP-diacylglycerol to PG. It requires a divalent metal cation cofactor.

Proteins:
Phosphatidate cytidylyltransferase (Cds2, G3V8W2); Phosphatidylglycerophosphatase and protein-tyrosine phosphatase 1 (Ptpmt1, G3V7B6); CDP-diacylglycerol--glycerol-3-phosphate 3-phosphatidyltransferase (Pgs1, D4A5W8); Cardiolipin synthase (CMP-forming) (Crls1, Q5U2V5); Glycerol-3-phosphate dehydrogenase [NAD(+)] (Gpd1l, D3ZAP9); Glycerol-3-phosphate acyltransferase 2, mitochondrial (Gpat2, D3ZI76); 1-acylglycerol-3-phosphate O-acyltransferase 1

Metabolites:
CDP-DG(16:1(9Z)/16:0); CDP-DG(22:6(4Z,7Z,10Z,13Z,16Z,19Z)/22:6(4Z,7Z,10Z,13Z,16Z,19Z)); CL(16:1(9Z)/16:0/22:6(4Z,7Z,10Z,13Z,16Z,19Z)/22:6(4Z,7Z,10Z,13Z,16Z,19Z)); Coenzyme A; Cytidine monophosphate; Cytidine triphosphate; Dihydroxyacetone phosphate; Glycerol 3-phosphate; Hydrogen Ion; LPA(16:1(9Z)/0:0); NAD; NADH; PA(16:1(9Z)/16:0); PG(16:1(9Z)/16:0); PGP(16:1(9Z)/16:0); Palmitoleyl-CoA; Palmityl-CoA; Phosphate; Pyrophosphate; Water

Reactions:
1. NADH + Dihydroxyacetone phosphate + Hydrogen Ion => NAD + Glycerol 3-phosphate; enzyme: Glycerol-3-phosphate dehydrogenase [NAD(+)], cytoplasmic (Gpd1l)
2. Palmitoleyl-CoA + Glycerol 3-phosphate => Coenzyme A + LPA(16:1(9Z)/0:0); enzyme: Glycerol-3-phosphate acyltransferase 2, mitochondrial (Gpat2)
3. LPA(16:1(9Z)/0:0) + Palmityl-CoA => Coenzyme A + PA(16:1(9Z)/16:0); enzyme: 1-acylglycerol-3-phosphate O-acyltransferase 1
4. Transport: PA(16:1(9Z)/16:0) [Mitochondrial Outer Membrane] => PA(16:1(9Z)/16:0) [Mitochondrial Inner Membrane]
5. Cytidine triphosphate + PA(16:1(9Z)/16:0) => CDP-DG(16:1(9Z)/16:0) + Pyrophosphate; enzyme: Phosphatidate cytidylyltransferase (Cds2); EC 2.7.7.41
6. CDP-DG(16:1(9Z)/16:0) + Glycerol 3-phosphate => Cytidine monophosphate + PGP(16:1(9Z)/16:0); enzyme: CDP-diacylglycerol--glycerol-3-phosphate 3-phosphatidyltransferase (Pgs1); EC 2.7.8.5
7. PGP(16:1(9Z)/16:0) + Water => PG(16:1(9Z)/16:0) + Phosphate; enzyme: Phosphatidylglycerophosphatase and protein-tyrosine phosphatase 1 (Ptpmt1)
8. PG(16:1(9Z)/16:0) + CDP-DG(22:6(4Z,7Z,10Z,13Z,16Z,19Z)/22:6(4Z,7Z,10Z,13Z,16Z,19Z)) => Cytidine monophosphate + CL(16:1(9Z)/16:0/22:6(4Z,7Z,10Z,13Z,16Z,19Z)/22:6(4Z,7Z,10Z,13Z,16Z,19Z)); enzyme: Cardiolipin synthase (CMP-forming) (Crls1)

Linked pathways:
Glycolysis via Dihydroxyacetone phosphate

References:
PMID 15057822, PMID 22673903, PMID 15489334, PMID 15632090